Glycolysis / Gluconeogenesis in Staphylococcus aureus (strain MW2)
Subsystem of Path2Models BMID000000140984, a genome-scale metabolic model of Staphylococcus aureus (strain MW2). It holds 45 reactions and 49 genes.
The model assigns no subsystems; reactions are grouped by the KEGG pathway of their KEGG reaction, so a group may be only a fragment of its pathway. Arrows are two-way because the pipeline did not curate directions.

1. D-fructose-1,6-bisphosphate D-glyceraldehyde-3-phosphate-lyase (glycerone-phosphate-forming) (MNXR2184_i), EC 4.1.2.13
   D-fructofuranose 1,6-bisphosphate(4-) <=> D-glyceraldehyde 3-phosphate + glycerone phosphate  (intracellular)
   Genes: MW2049 or MW2525
   KEGG R01068, R01070

2. D-glyceraldehyde-3-phosphate:NAD+ oxidoreductase (phosphorylating) (MNXR2549_i), EC 1.2.1.12, 1.2.1.13, 1.2.1.59
   H(+) + NADH(2-) + 3-phosphonato-D-glyceroyl phosphate(4-) <=> D-glyceraldehyde 3-phosphate + NAD(+) + phosphate  (intracellular)
   Genes: MW0734 or MW1630
   KEGG R01061

3. D-glyceraldehyde-3-phosphate aldose-ketose-isomerase (MNXR5115_i), EC 5.3.1.1
   glycerone phosphate <=> D-glyceraldehyde 3-phosphate  (intracellular)
   Genes: MW0736
   KEGG R01015

4. D-glyceraldehyde-3-phosphate:NADP+ oxidoreductase (phosphorylating) (MNXR2550_i), EC 1.2.1.13, 1.2.1.59
   H(+) + 3-phosphonato-D-glyceroyl phosphate(4-) + NADPH <=> NADP(+) + D-glyceraldehyde 3-phosphate + phosphate  (intracellular)
   Genes: MW0734 or MW1630
   KEGG R01063

5. Acetaldehyde:NADP+ oxidoreductase (MNXR658_i), EC 1.2.1.3, 1.2.1.4, 1.2.1.5
   H2O + NADP(+) + acetaldehyde <=> 2 H(+) + acetate + NADPH  (intracellular)
   Genes: MW0142 or MW1861 or MW2046
   KEGG R00711

6. Acetaldehyde:NAD+ oxidoreductase (MNXR657_i), EC 1.17.1.4, 1.2.1.18, 1.2.1.19, 1.2.1.21, 1.2.1.22, 1.2.1.24, 1.2.1.28, 1.2.1.3, 1.2.1.31, 1.2.1.32, 1.2.1.36, 1.2.1.39, 1.2.1.41, 1.2.1.46, 1.2.1.47, 1.2.1.48, 1.2.1.5, 1.2.1.69, 1.2.1.8, 1.5.1.12
   H2O + acetaldehyde + NAD(+) <=> 2 H(+) + NADH(2-) + acetate  (intracellular)
   Genes: MW0142 or MW1861 or MW2046
   KEGG R00710

7. Acetate:CoA ligase (AMP-forming) (MNXR453_i), EC 6.2.1.1
   diphosphate(3-) + AMP + acetyl-CoA(4-) <=> CoA + acetate + ATP  (intracellular)
   Genes: MW1676 or MW2528
   KEGG R00235

8. Acetate:CoA ligase (ADP-forming) (MNXR9724_i), EC 6.2.1.13
   CoA + acetate + ATP <=> acetyl-CoA(4-) + ADP + phosphate  (intracellular)
   Genes: MW1676 or MW2528
   KEGG R00229

9. acetyl-CoA:enzyme N6-(dihydrolipoyl)lysine S-acetyltransferase (MNXR15075_i), EC 2.3.1.12
   dihydrolipoylprotein + acetyl-CoA(4-) <=> CoA + [Dihydrolipoyllysine-residue acetyltransferase] S-acetyldihydrolipoyllysine  (intracellular)
   Genes: MW0978 or MW0976 or MW0977 or MW0979 or MW1471
   KEGG R02569

10. R03270 (MNXR59470_i), EC 1.2.4.1
   H(+) + [Dihydrolipoyllysine-residue acetyltransferase] S-acetyldihydrolipoyllysine + Thiamine diphosphate <=> 2-Hydroxyethyl-ThPP + Enzyme N6-(lipoyl)lysine  (intracellular)
   Genes: MW0976 or MW0977 or MW0978 or MW0979 or MW1471
   KEGG R03270

11. pyruvate:thiamin diphosphate acetaldehydetransferase (decarboxylating) (MNXR59103_i), EC 1.2.4.1, 2.2.1.6, 4.1.1.1
   H(+) + H(+) + pyruvate + Thiamine diphosphate <=> CO(2) + 2-Hydroxyethyl-ThPP  (intracellular)
   Genes: MW0976 or MW0977 or MW1978 or MW1979 or MW2132 or MW0978 or MW0979 or MW1471
   KEGG R00014

12. ATP:oxaloacetate carboxy-lyase (transphosphorylating;phosphoenolpyruvate-forming) (MNXR4383_i), EC 4.1.1.49
   CO(2) + ADP + phosphoenolpyruvate <=> ATP + oxaloacetate  (intracellular)
   Genes: MW1729
   KEGG R00341

13. GTP:oxaloacetate carboxy-lyase (adding GTP;phosphoenolpyruvate-forming) (MNXR55831_i), EC 4.1.1.32
   H(+) + oxaloacetate + GTP <=> CO(2) + GDP(2-) + phosphoenolpyruvate  (intracellular)
   Genes: MW1729
   KEGG R00431

14. pyruvate:ferredoxin 2-oxidoreductase (CoA-acetylating) (MNXR56605_i), EC 1.2.7.-, 1.2.7.1
   H(+) + CO(2) + reduced ferredoxin + acetyl-CoA(4-) <=> CoA + oxidized ferredoxin + pyruvate  (intracellular)
   Genes: MW0201 or MW0976 or MW0977 or MW0978 or MW0979 or MW1471
   KEGG R01196

15. (S)-Lactate:NAD+ oxidoreductase (MNXR3215_i), EC 1.1.1.27
   H(+) + NADH(2-) + pyruvate <=> (S)-lactate + NAD(+)  (intracellular)
   Genes: MW0217 or MW2521
   KEGG R00703

16. ethanol:NAD+ oxidoreductase (MNXR648_i), EC 1.1.1.1, 1.1.1.6, 1.1.1.71, 1.1.1.78
   H(+) + NADH(2-) + acetaldehyde <=> ethanol + NAD(+)  (intracellular)
   Genes: MW0123 or MW0568
   KEGG R00754

17. Ethanol:NADP+ oxidoreductase (MNXR649_i), EC 1.1.1.1, 1.1.1.184, 1.1.1.191, 1.1.1.2, 1.1.1.21, 1.1.1.215, 1.1.1.263, 1.1.1.265, 1.1.1.283, 1.1.1.71, 1.1.1.72, 1.1.1.79, 1.1.1.91
   H(+) + NADPH + acetaldehyde <=> ethanol + NADP(+)  (intracellular)
   Genes: MW0123 or MW0568
   KEGG R00746

18. ethanol:cytochrome c oxidoreductase (MNXR59803_i), EC 1.1.2.8
   2 H(+) + 2 ferrocytochrome c + acetaldehyde <=> 2 ferricytochrome c + ethanol  (intracellular)
   Genes: MW0123 or MW0568
   KEGG R05198

19. ethanol:cytochrome c oxidoreductase (MNXR61040_i), EC 1.1.2.7
   2 H(+) + 2 a reduced cytochrome cL + acetaldehyde <=> ethanol + 2 Cytochrome cL  (intracellular)
   Genes: MW0123 or MW0568
   KEGG R09127

20. enzyme N6-(dihydrolipoyl)lysine:NAD+ oxidoreductase (MNXR60456_i), EC 1.8.1.4
   H(+) + NADH(2-) + Enzyme N6-(lipoyl)lysine <=> dihydrolipoylprotein + NAD(+)  (intracellular)
   Genes: MW0979 or MW1471 or MW1172 or MW1173 or MW1302 or MW1303 or MW1468 or MW1469 or MW1470 or MW0976 or MW0977 or MW0978
   KEGG R07618

21. ATP:pyruvate 2-O-phosphotransferase (MNXR4545_i), EC 2.7.1.40
   pyruvate + ATP <=> H(+) + ADP + phosphoenolpyruvate  (intracellular)
   Genes: MW1641 or MW1358
   KEGG R00200

22. 2-phospho-D-glycerate hydro-lyase (phosphoenolpyruvate-forming) (MNXR1898_i), EC 4.2.1.11
   H2O + phosphoenolpyruvate <=> 2-phospho-D-glycerate  (intracellular)
   Genes: MW0738
   KEGG R00658

23. 2-Phospho-D-glycerate 2,3-phosphomutase (MNXR4195_i), EC 5.4.2.1, 5.4.2.4
   3-phospho-D-glycerate <=> 2-phospho-D-glycerate  (intracellular)
   Genes: MW0351 or MW0737 or MW0778 or MW2339
   KEGG R01518

24. ITP:oxaloacetate carboxy-lyase (adding ITP; phosphoenolpyruvate-forming) (MNXR57656_i), EC 4.1.1.32, 4.1.1.49
   H(+) + CO(2) + phosphoenolpyruvate + IDP <=> ITP(3-) + oxaloacetate  (intracellular)
   Genes: MW1729
   KEGG R00726

25. ATP:D-fructose-6-phosphate 1-phosphotransferase (MNXR39694_i), EC 2.7.1.11
   H(+) + D-fructofuranose 1,6-bisphosphate(4-) + ADP <=> ATP + beta-D-fructofuranose 6-phosphate(2-)  (intracellular)
   Genes: MW1642 or MW2435
   KEGG R00756, R04779

26. D-Fructose-1,6-bisphosphate 1-phosphohydrolase (MNXR39683_i), EC 3.1.3.11
   H2O + D-fructofuranose 1,6-bisphosphate(4-) <=> beta-D-fructofuranose 6-phosphate(2-) + phosphate  (intracellular)
   Genes: MW2435 or MW1642
   KEGG R00762, R04780

27. alpha-D-Glucose 6-phosphate ketol-isomerase (MNXR35757_i), EC 5.3.1.9
   beta-D-fructofuranose 6-phosphate(2-) <=> alpha-D-glucose 6-phosphate(2-)  (intracellular)
   Genes: MW0844
   KEGG R02740

28. Protein-N(pai)-phosphohistidine:sugar N(pai)-phosphotransferase (MNXR15133_i), EC 2.7.1.69
   2 H(+) + alpha-D-glucose 6-phosphate(2-) + Protein histidine <=> D-glucopyranose + Protein N(pi)-phospho-L-histidine  (intracellular)
   Genes: MW0218 or MW1312
   KEGG R02738

29. Protein-N(pai)-phosphohistidine:sugar N(pai)-phosphotransferase (MNXR15929_i), EC 2.7.1.69
   2 H(+) + arbutin 6-phosphate + Protein histidine <=> hydroquinone O-beta-D-glucopyranoside + Protein N(pi)-phospho-L-histidine  (intracellular)
   Genes: MW1312 or MW2244
   KEGG R05132

30. Protein-N(pai)-phosphohistidine:sugar N(pai)-phosphotransferase (MNXR59641_i), EC 2.7.1.69
   2 H(+) + salicin-6-phosphate + Protein histidine <=> salicin + Protein N(pi)-phospho-L-histidine  (intracellular)
   Genes: MW1312
   KEGG R04394

31. alpha-D-Glucose 1-phosphate 1,6-phosphomutase (MNXR34277_i), EC 5.4.2.10, 5.4.2.2, 5.4.2.5, 5.4.2.6, 5.4.2.8
   alpha-D-glucose 6-phosphate(2-) <=> alpha-D-glucose 1-phosphate(2-)  (intracellular)
   Genes: MW2411
   KEGG R00959

32. alpha-D-Glucose 6-phosphate ketol-isomerase (MNXR6501_i), EC 5.1.3.15, 5.3.1.9
   alpha-D-glucose 6-phosphate(2-) <=> beta-D-glucose 6-phosphate(2-)  (intracellular)
   Genes: MW0844
   KEGG R02739

33. D-glucose-6-phosphate aldose-ketose-isomerase (MNXR31472_i), EC 5.3.1.9
   beta-D-fructofuranose 6-phosphate(2-) <=> beta-D-glucose 6-phosphate(2-)  (intracellular)
   Genes: MW0844
   KEGG R00771, R03321

34. ATP:beta-D-glucose 6-phosphotransferase (MNXR5673_i), EC 2.7.1.1, 2.7.1.2
   H(+) + beta-D-glucose 6-phosphate(2-) + ADP <=> beta-D-glucose + ATP  (intracellular)
   Genes: MW1499
   KEGG R01600

35. D-glucose 1-epimerase (MNXR6549_i), EC 5.1.3.3
   beta-D-glucose <=> alpha-D-glucose  (intracellular)
   Genes: MW2258
   KEGG R01602

36. ATP:alpha-D-glucose 6-phosphotransferase (MNXR14890_i), EC 2.7.1.1, 2.7.1.2
   H(+) + alpha-D-glucose 6-phosphate(2-) + ADP <=> ATP + alpha-D-glucose  (intracellular)
   Genes: MW1499
   KEGG R01786

37. alpha-D-Glucose 6-phosphate phosphohydrolase (MNXR14892_i), EC 3.1.3.9
   H2O + alpha-D-glucose 6-phosphate(2-) <=> phosphate + alpha-D-glucose  (intracellular)
   Genes: MW1499
   KEGG R01788

38. Polyphosphate:D-glucose 6-phosphotransferase (MNXR14977_i), EC 2.7.1.63
   an oligophosphate + alpha-D-glucose <=> an oligophosphate + alpha-D-glucose 6-phosphate(2-)  (intracellular)
   Genes: MW1499
   KEGG R02189

39. Polyphosphate:D-glucose 6-phosphotransferase (MNXR14975_i), EC 2.7.1.63
   beta-D-glucose + an oligophosphate <=> an oligophosphate + beta-D-glucose 6-phosphate(2-)  (intracellular)
   Genes: MW1499
   KEGG R02187

40. Arbutin 6-phosphate glucohydrolase (MNXR15930_i), EC 3.2.1.86
   H2O + arbutin 6-phosphate <=> hydroquinone + beta-D-glucose 6-phosphate(2-)  (intracellular)
   Genes: MW0242
   KEGG R05133

41. Salicin 6-phosphate glucohydrolase (MNXR54928_i), EC 3.2.1.86
   H2O + salicin-6-phosphate <=> salicyl alcohol + beta-D-glucose 6-phosphate(2-)  (intracellular)
   Genes: MW0242
   KEGG R05134

42. ADP:D-glucose 6-phosphotransferase (MNXR18585_i), EC 2.7.1.147
   H(+) + AMP + beta-D-glucose 6-phosphate(2-) <=> beta-D-glucose + ADP  (intracellular)
   Genes: MW1499
   KEGG R09086

43. ADP:D-glucose 6-phosphotransferase (MNXR18584_i), EC 2.7.1.147
   H(+) + AMP + alpha-D-glucose 6-phosphate(2-) <=> ADP + alpha-D-glucose  (intracellular)
   Genes: MW1499
   KEGG R09085

44. ADP:D-fructose-6-phosphate 1-phosphotransferase (MNXR39702_i), EC 2.7.1.146
   H(+) + AMP + D-fructofuranose 1,6-bisphosphate(4-) <=> ADP + beta-D-fructofuranose 6-phosphate(2-)  (intracellular)
   Genes: MW1642 or MW2435
   KEGG R05805, R09084

45. ATP:3-phospho-D-glycerate 1-phosphotransferase (MNXR4189_i), EC 2.7.2.3
   3-phosphonato-D-glyceroyl phosphate(4-) + ADP <=> 3-phospho-D-glycerate + ATP  (intracellular)
   Genes: MW0735
   KEGG R01512